De Novo Triacylglycerol Biosynthesis TG(10:0/15:0/i-20:0) (SMP0031782, PW032681)

Organism: Homo sapiens
Category: Metabolic

Description
A triglyceride (TG, triacylglycerol, TAG, or triacylglyceride) is an ester derived from glycerol and three fatty acids. Triglycerides are the main constituents of body fat in humans and other animals, as well as vegetable fat. They are also present in the blood to enable the bidirectional transference of adipose fat and blood glucose from the liver, and are a major component of human skin oils. (Wikipedia) De novo biosynthesis of triglycerides is also known as the phosphatidic acid pathway, and it is mainly associated with the liver and adipose tissue. All membrane-localized enzymes are coloured dark green in the image. First, dihydroxyacetone phosphate (or glycerone phosphate) from glycolysis is used by the cytosolic enzyme glycerol-3-phosphate dehydrogenase [NAD(+)] to synthesize sn-glycerol 3-phosphate. Second, the mitochondrial outer membrane enzyme glycerol-3-phosphate acyltransferase esterifies an acyl-group to the sn-1 position of sn-glycerol 3-phosphate to form 1-acyl-sn-glycerol 3-phosphate (lysophosphatidic acid or LPA). The next three steps are localized to the endoplasmic reticulum membrane. The enzyme 1-acyl-sn-glycerol-3-phosphate acyltransferase converts LPA into phosphatidic acid (1,2-diacyl-sn-glycerol 3-phosphate) by esterifying an acyl-group to the sn-2 position of the glycerol backbone. Next, magnesium-dependent phosphatidate phosphatase catalyzes the conversion of phosphatidic acid into diacylglycerol. Last, the enzyme diacylglycerol O-acyltransferase synthesizes triacylglycerol from diacylglycerol and a fatty acyl-CoA.

Reactions
1. NADH + Dihydroxyacetone phosphate + Hydrogen Ion => NAD + Glycerol 3-phosphate; enzyme: Glycerol-3-phosphate dehydrogenase [NAD(+)], cytoplasmic (GPD1)
2. Decanoyl-CoA + Glycerol 3-phosphate => Coenzyme A + LPA(10:0/0:0); enzyme: Glycerol-3-phosphate acyltransferase 1, mitochondrial (GPAM)
3. LPA(10:0/0:0) + Pentadecanoyl-CoA => Coenzyme A + PA(10:0/15:0); enzyme: 1-acyl-sn-glycerol-3-phosphate acyltransferase alpha (AGPAT1)
4. PA(10:0/15:0) + Water => DG(10:0/15:0/0:0) + Phosphate; enzyme: Phosphatidate phosphatase LPIN1 (LPIN1)
5. DG(10:0/15:0/0:0) + Isoeicosanoyl-CoA => Coenzyme A + TG(10:0/15:0/i-20:0); enzyme: Diacylglycerol O-acyltransferase 1 (DGAT1)

Linked pathways
Glycolysis via Dihydroxyacetone phosphate

Proteins
Glycerol-3-phosphate acyltransferase 1, mitochondrial (GPAM, Q9HCL2); Glycerol-3-phosphate dehydrogenase [NAD(+)], cytoplasmic (GPD1, P21695); 1-acyl-sn-glycerol-3-phosphate acyltransferase alpha (AGPAT1, Q99943); Diacylglycerol O-acyltransferase 1 (DGAT1, O75907); Phosphatidate phosphatase LPIN1 (LPIN1, Q14693)

Metabolites
Coenzyme A; DG(10:0/15:0/0:0); Decanoyl-CoA; Dihydroxyacetone phosphate; Glycerol 3-phosphate; Hydrogen Ion; Isoeicosanoyl-CoA; LPA(10:0/0:0); NAD; NADH; PA(10:0/15:0); Pentadecanoyl-CoA; Phosphate; TG(10:0/15:0/i-20:0); Water

References
PMID 18238778, PMID 21873652, PMID 16214399, PMID 8944226, PMID 24549054, PMID 7772607, PMID 14702039, PMID 17974005